Fluorobenzoate degradation in Mycobacterium massiliense str. GO 06
Subsystem of Path2Models BMID000000142760, a genome-scale metabolic model of Mycobacterium massiliense str. GO 06. It holds 2 reactions and 2 genes.
The model assigns no subsystems; reactions are grouped by the KEGG pathway of their KEGG reaction, so a group may be only a fragment of its pathway. Arrows are two-way because the pipeline did not curate directions.

1. 4-fluoromuconolactone lactonohydrolase (MNXR60665_i), EC 3.1.1.45
   H2O + 4-Fluoromuconolactone ⇌ 2 H(+) + maleylacetate + fluoride  (intracellular)
   Genes: MYCMA_1746 or MYCMA_1793

2. 5-fluoromuconolactone lactonohydrolase (MNXR60664_i), EC 3.1.1.45
   H2O + 5-Fluoromuconolactone ⇌ 2 H(+) + maleylacetate + fluoride  (intracellular)
   Genes: MYCMA_1746 or MYCMA_1793

Genes: MYCMA_1746, MYCMA_1793